. (ModelSEED/MicrobiomeNotebooks): Propanoate metabolism
Organism: Oscillibacter sp. KLE 1728
7 reactions and 22 genes.
The model file names no subsystems; reactions are grouped by the subsystem or pathway that their identifiers have in BiGG, VMH, KEGG or MetaCyc, so a group may be only a fragment of its pathway.

1. glycerone-phosphate phosphate-lyase (methylglyoxal-forming), EC 4.2.3.3
   Glycerone-phosphate => Phosphate + 2-Oxopropanal  (cytosol)
   Genes: NMLDCG_06345

2. aldose reductase (methylglyoxal), EC 1.1.1.-
   NADPH + H+ + 2-Oxopropanal <=> NADP + Acetol  (cytosol)
   Genes: NMLDCG_03085

3. Propane-1,3-diol:NAD+ 1-oxidoreductase, EC 1.1.1.1, 1.1.1.202
   NADH + H+ + Propanal <=> NAD + Optal  (cytosol)
   Genes: NMLDCG_09135 or NMLDCG_11605

4. Acetoacetyl-CoA:acetate CoA-transferase, EC 2.8.3.-, 2.8.3.8
   Acetate + Acetoacetyl-CoA => Acetyl-CoA + Acetoacetate  (cytosol)
   Genes: NMLDCG_09015

5. 2-oxobutanoate:ferredoxin 2-oxidoreductase (CoA-propanoylating), EC 1.2.7.1, 1.2.7.2
   CoA + 2-Oxobutyrate + 2 Oxidizedferredoxin => CO2 + H+ + Propionyl-CoA + 2 Reducedferredoxin  (cytosol)
   Genes: NMLDCG_01460 or NMLDCG_06810 or NMLDCG_07185 or NMLDCG_15590 or ((NMLDCG_00245 or NMLDCG_09005 or NMLDCG_14920) and (NMLDCG_00240 or NMLDCG_09000 or NMLDCG_14915) and (NMLDCG_00235 or NMLDCG_08995 or NMLDCG_14910) and (NMLDCG_00250 or NMLDCG_09010 or NMLDCG_14925))

6. propanoyl-CoA:phosphate propanoyltransferase, EC 2.3.1.-, 2.3.1.222, 2.3.1.8
   Phosphate + Propionyl-CoA <=> CoA + Propionyl phosphate  (cytosol)
   Genes: NMLDCG_06900

7. 1-aminocyclopropane-1-carboxylate aminohydrolase (isomerizing), EC 3.5.99.7, 4.1.99.4-
   NH3 + 2-Oxobutyrate => 1-Aminocyclopropane-1-carboxylate + H2O  (cytosol)